# Cardiolipin Biosynthesis CL(i-12:0/a-25:0/i-24:0/i-22:0)[rac] (SMP0427225)

Organism: Mus musculus
Category: Metabolite Pathway / Metabolic

## Summary
Cardiolipin (CL) is an important component of the inner mitochondrial membrane where it constitutes about 20% of the total lipid composition. It is essential for the optimal function of numerous enzymes that are involved in mitochondrial energy metabolism (Wikipedia). Cardiolipin biosynthesis occurs mainly in the mitochondria, but there also exists an alternative synthesis route for CDP-diacylglycerol that takes place in the endoplasmic reticulum. This second route may supplement this pathway. All membrane-localized enzymes are coloured dark green in the image. First, dihydroxyacetone phosphate (or glycerone phosphate) from glycolysis is used by the cytosolic enzyme glycerol-3-phosphate dehydrogenase [NAD(+)] to synthesize sn-glycerol 3-phosphate. Second, the mitochondrial outer membrane enzyme glycerol-3-phosphate acyltransferase esterifies an acyl-group to the sn-1 position of sn-glycerol 3-phosphate to form 1-acyl-sn-glycerol 3-phosphate (lysophosphatidic acid or LPA). Third, the enzyme 1-acyl-sn-glycerol-3-phosphate acyltransferase converts LPA into phosphatidic acid (PA or 1,2-diacyl-sn-glycerol 3-phosphate) by esterifying an acyl-group to the sn-2 position of the glycerol backbone. PA is then transferred to the inner mitochondrial membrane to continue cardiolipin synthesis. Fourth, magnesium-dependent phosphatidate cytidylyltransferase catalyzes the conversion of PA into CDP-diacylglycerol. Fifth, CDP-diacylglycerol--glycerol-3-phosphate 3-phosphatidyltransferase synthesizes phosphatidylglycerophosphate (PGP). Sixth, phosphatidylglycerophosphatase and protein-tyrosine phosphatase dephosphorylates PGP to form phosphatidylglycerol (PG). Last, cardiolipin synthase catalyzes the synthesis of cardiolipin by transferring a phosphatidyl group from a second CDP-diacylglycerol to PG. It requires a divalent metal cation cofactor.

## References
PMID 3027100, PMID 3755721, PMID 3015943, PMID 1721057, PMID 16682971, PMID 16141072